Metabolic pathways - Salmonella enterica subsp. enterica serovar Typhi CT18 (part 9 of 9)
KEGG pathway sty01100
Organism: Salmonella enterica subsp. enterica serovar Typhi CT18 (Prokaryotes > Bacteria > Enterobacteria > Salmonella)
Genes are placed on KEGG's reference pathway by orthology. The organism may not use every step.

Further reactions
Deoxycytidine <=> dCMP. dCMP + H2O <=> Deoxycytidine + Orthophosphate (R01664, EC 3.1.3.5, 3.1.3.89, 3.1.3.-). Catalysed by 5'-nucleotidase: nagD; 5'/3'-nucleotidase: surE; 5'-deoxynucleotidase: STY2562; pyrimidine 5'-nucleotidase: STY4909.
Pyridoxal <=> Pyridoxamine. Pyridoxamine + H2O + Oxygen <=> Pyridoxal + Ammonia + Hydrogen peroxide (R01710, EC 1.4.3.5). Catalysed by pyridoxamine 5'-phosphate oxidase: pdxH.
Pyridoxal <=> Pyridoxine. Pyridoxine + Oxygen <=> Pyridoxal + Hydrogen peroxide (R01711, EC 1.4.3.5). Catalysed by pyridoxamine 5'-phosphate oxidase: pdxH.
(R)-S-Lactoylglutathione <=> (R)-Lactate. (R)-S-Lactoylglutathione + H2O <=> Glutathione + (R)-Lactate (R01736, EC 3.1.2.6). Catalysed by hydroxyacylglutathione hydrolase: gloB (STY0282), ycbL (STY0999).
2-Keto-D-gluconic acid <=> D-Gluconic acid. D-Gluconic acid + NADP+ <=> 2-Keto-D-gluconic acid + NADPH + H+ (R01739, EC 1.1.1.215). Catalysed by glyoxylate/hydroxypyruvate/2-ketogluconate reductase: yiaE.
O-Acetyl-L-homoserine <=> L-Homoserine. Acetyl-CoA + L-Homoserine <=> CoA + O-Acetyl-L-homoserine (R01776, EC 2.3.1.31). Catalysed by homoserine O-succinyltransferase/O-acetyltransferase: metA.
Glutathionylspermidine <=> Spermidine + Glutathione. ATP + Glutathione + Spermidine <=> ADP + Orthophosphate + Glutathionylspermidine (R01917, EC 6.3.1.8). Catalysed by glutathionylspermidine amidase/synthetase: gsp (STY3310).
Glutathionylspermidine <=> Spermidine + Glutathione. Glutathionylspermidine + H2O <=> Glutathione + Spermidine (R01918, EC 3.5.1.78). Catalysed by glutathionylspermidine amidase/synthetase: gsp.
O-Acetyl-L-homoserine <=> L-Homocysteine. O-Acetyl-L-homoserine + Thiosulfate + Thioredoxin + H+ <=> L-Homocysteine + Sulfite + Thioredoxin disulfide + Acetate (R02026). Catalysed by cystathionine gamma-synthase: metB.
Mannitol <=> D-Mannitol 1-phosphate. D-Mannitol 1-phosphate + H2O <=> Mannitol + Orthophosphate (R02167, EC 3.1.3.22). Catalysed by mannitol-1-/sugar-/sorbitol-6-phosphatase: STY2564; mannitol-1-/sugar-/sorbitol-6-/2-deoxyglucose-6-phosphatase: STY1789.
D-Mannitol 1-phosphate <=> D-Fructose 6-phosphate. D-Mannitol 1-phosphate + NAD+ <=> D-Fructose 6-phosphate + NADH + H+ (R00758, EC 1.1.1.17). Catalysed by mannitol-1-phosphate 5-dehydrogenase: mtlD (STY4110).
Propane-1,2-diol <=> (S)-Lactaldehyde. Propane-1,2-diol + NAD+ <=> (S)-Lactaldehyde + NADH + H+ (R02257, EC 1.1.1.77). Catalysed by lactaldehyde reductase: fucO.
(S)-Lactaldehyde <=> Methylglyoxal. (S)-Lactaldehyde + NAD+ <=> Methylglyoxal + NADH + H+ (R10715, EC 1.1.1.6). Catalysed by glycerol dehydrogenase: gldA.
Arachidonate <=> Phosphatidylcholine. Phosphatidylcholine + H2O <=> 1-Acyl-sn-glycero-3-phosphocholine + Arachidonate (R01317, EC 3.1.1.4). Catalysed by phospholipase A1/A2: pldA.
Nicotinamide-beta-riboside <=> Nicotinamide. Nicotinamide-beta-riboside + Orthophosphate <=> Nicotinamide + alpha-D-Ribose 1-phosphate (R02294, EC 2.4.2.1). Catalysed by purine-nucleoside phosphorylase: xapA; purine-nucleoside phosphorylase: deoD.
Nicotinamide-beta-riboside <=> Nicotinamide D-ribonucleotide. Nicotinamide D-ribonucleotide + H2O <=> Nicotinamide-beta-riboside + Orthophosphate (R02323, EC 3.1.3.5). Catalysed by 5'-nucleotidase: nagD; 5'/3'-nucleotidase: surE.
Nicotinamide D-ribonucleotide <=> NAD+. NAD+ + H2O <=> AMP + Nicotinamide D-ribonucleotide (R00103, EC 3.6.1.22, 3.6.1.9). Catalysed by NAD+ diphosphatase: yjaD; nucleoside triphosphate diphosphatase: STY3083.
Nicotinamide D-ribonucleotide <=> NAD+. ATP + Nicotinamide D-ribonucleotide <=> Diphosphate + NAD+ (R00137, EC 2.7.7.1, 2.7.7.18). Catalysed by nicotinate-nucleotide adenylyltransferase: STY0696; HTH-type transcriptional regulator, transcriptional repressor of NAD biosynthesis genes: nadR.
Nicotinamide D-ribonucleotide <=> Nicotinate D-ribonucleotide. Nicotinamide D-ribonucleotide + H2O <=> Nicotinate D-ribonucleotide + Ammonia (R02322, EC 3.5.1.42). Catalysed by nicotinamide-nucleotide amidase: ygaD (STY2951).
Nicotinamide-beta-riboside <=> Nicotinamide D-ribonucleotide. ATP + Nicotinamide-beta-riboside <=> ADP + Nicotinamide D-ribonucleotide (R02324, EC 2.7.1.22). Catalysed by HTH-type transcriptional regulator, transcriptional repressor of NAD biosynthesis genes: nadR.
Propane-1,2-diol <=> Propanal. Propane-1,2-diol <=> Propanal + H2O (R02376, EC 4.2.1.28). Catalysed by propanediol dehydratase large subunit: pduC (STY2245); propanediol dehydratase medium subunit: pduD (STY2246); propanediol dehydratase small subunit: pduE (STY2247).
Propane-1-ol <=> Propanal. Propane-1-ol + NAD+ <=> Propanal + NADH + H+ (R02377, EC 1.1.1.202). Catalysed by 1-propanol dehydrogenase: pduQ (STY2257).
L-Rhamnose <=> L-Rhamnulose (R02437, EC 5.3.1.14). Catalysed by L-rhamnose isomerase: rhaA (STY3827).
L-Rhamnulose <=> L-Rhamnulose 1-phosphate. ATP + L-Rhamnulose <=> ADP + L-Rhamnulose 1-phosphate (R03014, EC 2.7.1.5). Catalysed by rhamnulokinase: rhaB.
L-Rhamnonate <=> 2-Dehydro-3-deoxy-L-rhamnonate. L-Rhamnonate <=> 2-Dehydro-3-deoxy-L-rhamnonate + H2O (R03774, EC 4.2.1.90). Catalysed by L-rhamnonate dehydratase: STY2521.
2-Dehydro-3-deoxy-L-rhamnonate <=> (S)-Lactaldehyde. 2-Dehydro-3-deoxy-L-rhamnonate <=> (S)-Lactaldehyde + Pyruvate (R02261, EC 4.1.2.53). Catalysed by 2-dehydro-3-deoxy-L-rhamnonate aldolase: STY2519.
Deoxycytidine <=> Deoxyuridine. Deoxycytidine + H2O <=> Deoxyuridine + Ammonia (R02485, EC 3.5.4.5). Catalysed by cytidine deaminase: cdd.
Deoxyuridine <=> dUMP. ATP + Deoxyuridine <=> ADP + dUMP (R02099, EC 2.7.1.21). Catalysed by thymidine kinase: tdk.
Deoxyuridine <=> dUMP. dUMP + H2O <=> Deoxyuridine + Orthophosphate (R02102, EC 3.1.3.5, 3.1.3.89, 3.1.3.-). Catalysed by 5'-nucleotidase: nagD; 5'/3'-nucleotidase: surE; 5'-deoxynucleotidase: STY2562; pyrimidine 5'-nucleotidase: STY4909.
Deoxyuridine <=> Uracil. Deoxyuridine + Orthophosphate <=> Uracil + 2-Deoxy-D-ribose 1-phosphate (R02484, EC 2.4.2.3, 2.4.2.4, 2.4.2.1). Catalysed by uridine phosphorylase: udp, STY3644; thymidine phosphorylase: deoA; purine-nucleoside phosphorylase: xapA; purine-nucleoside phosphorylase: deoD.
(R)-Lactaldehyde <=> Methylglyoxal. (R)-Lactaldehyde + NAD+ <=> Methylglyoxal + NADH + H+ (R02527, EC 1.1.1.79). Catalysed by glyoxylate/hydroxypyruvate reductase: STY1172.
(R)-S-Lactoylglutathione <=> Methylglyoxal. (R)-S-Lactoylglutathione <=> Glutathione + Methylglyoxal (R02530, EC 4.4.1.5). Catalysed by lactoylglutathione lyase: gloA (STY1687).
Mannitol <=> D-Mannitol 1-phosphate. Protein N(pi)-phospho-L-histidine + Mannitol <=> Protein histidine + D-Mannitol 1-phosphate (R02704, EC 2.7.1.197). Catalysed by mannitol PTS system EIICBA or EIICB component: mtlA (STY4111).
beta-D-Fructose 6-phosphate <=> alpha-D-Glucose 6-phosphate. alpha-D-Glucose 6-phosphate <=> beta-D-Fructose 6-phosphate (R02740, EC 5.3.1.9). Catalysed by glucose-6-phosphate isomerase: pgi.
2-Deoxy-D-ribose 1-phosphate <=> 2-Deoxy-D-ribose 5-phosphate (R02749, EC 5.4.2.7). Catalysed by phosphopentomutase: deoB.
2-Deoxy-D-ribose 5-phosphate <=> D-Glyceraldehyde 3-phosphate. 2-Deoxy-D-ribose 5-phosphate <=> D-Glyceraldehyde 3-phosphate + Acetaldehyde (R01066, EC 4.1.2.4). Catalysed by deoxyribose-phosphate aldolase: deoC (STY4918).
2-Deoxy-D-ribose 5-phosphate <=> Deoxyribose. 2-Deoxy-D-ribose 5-phosphate + ADP <=> Deoxyribose + ATP (R02750, EC 2.7.1.15, 2.7.1.229). Catalysed by ribokinase: rbsK, STY3989.
3-Oxoacyl-[acyl-carrier protein] <=> (3R)-3-Hydroxyacyl-[acyl-carrier protein]. (3R)-3-Hydroxyacyl-[acyl-carrier protein] + NADP+ <=> 3-Oxoacyl-[acyl-carrier protein] + NADPH + H+ (R02767, EC 1.1.1.100). Catalysed by 3-oxoacyl-[acyl-carrier protein] reductase: fabG.
(3R)-3-Hydroxyacyl-[acyl-carrier protein] <=> trans-2,3-Dehydroacyl-[acyl-carrier protein]. (3R)-3-Hydroxyacyl-[acyl-carrier protein] <=> trans-2,3-Dehydroacyl-[acyl-carrier protein] + H2O (R10208, EC 4.2.1.59). Catalysed by 3-hydroxyacyl-[acyl-carrier protein] dehydratase / trans-2-decenoyl-[acyl-carrier protein] isomerase: fabA; 3-hydroxyacyl-[acyl-carrier-protein] dehydratase: fabZ.
UDP-N-acetylmuramoyl-L-alanine <=> UDP-N-acetylmuramoyl-L-alanyl-D-glutamate. ATP + UDP-N-acetylmuramoyl-L-alanine + D-Glutamate <=> ADP + Orthophosphate + UDP-N-acetylmuramoyl-L-alanyl-D-glutamate (R02783, EC 6.3.2.9). Catalysed by UDP-N-acetylmuramoylalanine--D-glutamate ligase: murD (STY0146).
UDP-N-acetylmuramoyl-L-alanyl-gamma-D-glutamyl-L-lysine <=> UDPMurNAc(oyl-L-Ala-D-gamma-Glu-L-Lys-D-Ala-D-Ala). ATP + UDP-N-acetylmuramoyl-L-alanyl-gamma-D-glutamyl-L-lysine + D-Alanyl-D-alanine <=> ADP + Orthophosphate + UDPMurNAc(oyl-L-Ala-D-gamma-Glu-L-Lys-D-Ala-D-Ala) (R04573, EC 6.3.2.10). Catalysed by UDP-N-acetylmuramoyl-tripeptide--D-alanyl-D-alanine ligase: murF.
UDPMurNAc(oyl-L-Ala-D-gamma-Glu-L-Lys-D-Ala-D-Ala) <=> MurAc(oyl-L-Ala-D-gamma-Glu-L-Lys-D-Ala-D-Ala)-diphospho-undecaprenol. UDPMurNAc(oyl-L-Ala-D-gamma-Glu-L-Lys-D-Ala-D-Ala) + di-trans,poly-cis-Undecaprenyl phosphate <=> UMP + MurAc(oyl-L-Ala-D-gamma-Glu-L-Lys-D-Ala-D-Ala)-diphospho-undecaprenol (R05629, EC 2.7.8.13). Catalysed by phospho-N-acetylmuramoyl-pentapeptide-transferase: mraY.
MurAc(oyl-L-Ala-D-gamma-Glu-L-Lys-D-Ala-D-Ala)-diphospho-undecaprenol <=> Undecaprenyl-diphospho-N-acetylmuramoyl-(N-acetylglucosamine)-L-alanyl-gamma-D-glutamyl-L-lysyl-D-alanyl-D-alanine. MurAc(oyl-L-Ala-D-gamma-Glu-L-Lys-D-Ala-D-Ala)-diphospho-undecaprenol + UDP-N-acetyl-alpha-D-glucosamine <=> Undecaprenyl-diphospho-N-acetylmuramoyl-(N-acetylglucosamine)-L-alanyl-gamma-D-glutamyl-L-lysyl-D-alanyl-D-alanine + UDP (R05662, EC 2.4.1.227). Catalysed by UDP-N-acetylglucosamine--N-acetylmuramyl-(pentapeptide) pyrophosphoryl-undecaprenol N-acetylglucosamine transferase: murG.
XTP <=> Xanthosine 5'-phosphate. XTP + H2O <=> Xanthosine 5'-phosphate + Diphosphate (R02720, EC 3.6.1.66). Catalysed by XTP/dITP diphosphohydrolase: STY3256.
Pantetheine <=> Pantetheine 4'-phosphate. ATP + Pantetheine <=> ADP + Pantetheine 4'-phosphate (R02971, EC 2.7.1.33). Catalysed by type I pantothenate kinase: coaA.
UDP-N-acetylmuramoyl-L-alanine <=> UDP-N-acetylmuramate. ATP + UDP-N-acetylmuramate + L-Alanine <=> ADP + Orthophosphate + UDP-N-acetylmuramoyl-L-alanine (R03193, EC 6.3.2.8). Catalysed by UDP-N-acetylmuramate--alanine ligase: murC (STY0149).
O-Acetyl-L-homoserine <=> L-Cystathionine. O-Acetyl-L-homoserine + L-Cysteine <=> L-Cystathionine + Acetate (R03217, EC 2.5.1.48). Catalysed by cystathionine gamma-synthase: metB.
3-Hydroxyphenylacetate <=> 3,4-Dihydroxyphenylacetate. 3-Hydroxyphenylacetate + Oxygen + NADH + H+ <=> 3,4-Dihydroxyphenylacetate + NAD+ + H2O (R03299, EC 1.14.14.9). Catalysed by 4-hydroxyphenylacetate 3-monooxygenase: hpaB; flavin reductase (NADH): hpaC.
2',3'-Cyclic AMP <=> 3'-AMP. 2',3'-Cyclic AMP + H2O <=> 3'-AMP (R03537, EC 3.1.4.16). Catalysed by 2',3'-cyclic-nucleotide 2'-phosphodiesterase / 3'-nucleotidase: cpdB (STY4761).
3'-AMP <=> Adenosine. 3'-AMP + H2O <=> Adenosine + Orthophosphate (R01562, EC 3.1.3.6). Catalysed by 2',3'-cyclic-nucleotide 2'-phosphodiesterase / 3'-nucleotidase: cpdB; 5'/3'-nucleotidase: surE.
2',3'-Cyclic UMP <=> 3'-UMP. 2',3'-Cyclic UMP + H2O <=> 3'-UMP (R03538, EC 3.1.4.16). Catalysed by 2',3'-cyclic-nucleotide 2'-phosphodiesterase / 3'-nucleotidase: cpdB.
3'-UMP <=> Uridine. 3'-UMP + H2O <=> Uridine + Orthophosphate (R01877, EC 3.1.3.6). Catalysed by 2',3'-cyclic-nucleotide 2'-phosphodiesterase / 3'-nucleotidase: cpdB; 5'/3'-nucleotidase: surE.
Carbamate <=> Carbamoyl phosphate. ATP + Carbamate <=> ADP + Carbamoyl phosphate (R01395, EC 2.7.2.2, 6.3.5.5). Catalysed by carbamate kinase: arcC, STY4804; carbamoyl-phosphate synthase large subunit: carB; carbamoyl-phosphate synthase small subunit: carA.
L-Selenocysteine <=> L-Alanine + Hydrogen selenide. L-Selenocysteine + Reduced acceptor <=> Hydrogen selenide + L-Alanine + Acceptor (R03599, EC 4.4.1.16). Catalysed by cysteine desulfurase / selenocysteine lyase: STY1750.
Hydrogen selenide <=> Selenophosphoric acid. ATP + Hydrogen selenide + H2O <=> AMP + Selenophosphoric acid + Orthophosphate (R03595, EC 2.7.9.3). Catalysed by selenide, water dikinase: selD (STY1817).
Selenophosphoric acid <=> L-Selenocysteinyl-tRNA(Sec). L-Seryl-tRNA(Sec) + Selenophosphoric acid <=> L-Selenocysteinyl-tRNA(Sec) + Orthophosphate (R08219, EC 2.9.1.1). Catalysed by L-seryl-tRNA(Ser) seleniumtransferase: selA (STY4113), STY4785.
Linoleate <=> Phosphatidylcholine. Phosphatidylcholine + H2O <=> 1-Acyl-sn-glycero-3-phosphocholine + Linoleate (R07064, EC 3.1.1.4). Catalysed by phospholipase A1/A2: pldA.
Glutaminyl-tRNA <=> L-Glutamine. ATP + L-Glutamine + tRNA(Gln) <=> AMP + Diphosphate + Glutaminyl-tRNA (R03652, EC 6.1.1.18). Catalysed by glutaminyl-tRNA synthetase: glnS (STY0724).
Phylloquinone <=> Phylloquinol. Phylloquinone + NADH + H+ <=> Phylloquinol + NAD+ (R03816, EC 1.6.5.2). Catalysed by NAD(P)H dehydrogenase (quinone): wrbA; NAD(P)H dehydrogenase (quinone): ytfG.
2',3'-Cyclic CMP <=> 3'-CMP. 2',3'-Cyclic CMP + H2O <=> 3'-CMP (R03929, EC 3.1.4.16). Catalysed by 2',3'-cyclic-nucleotide 2'-phosphodiesterase / 3'-nucleotidase: cpdB.
3'-CMP <=> Cytidine. 3'-CMP + H2O <=> Cytidine + Orthophosphate (R02370, EC 3.1.3.6). Catalysed by 2',3'-cyclic-nucleotide 2'-phosphodiesterase / 3'-nucleotidase: cpdB; 5'/3'-nucleotidase: surE.
3-Hydroxyisovaleryl-CoA <=> 3-Methylcrotonyl-CoA. 3-Hydroxyisovaleryl-CoA <=> 3-Methylcrotonyl-CoA + H2O (R04137, EC 4.2.1.17). Catalysed by 3-hydroxyacyl-CoA dehydrogenase / enoyl-CoA hydratase / 3-hydroxybutyryl-CoA epimerase: STY2620; 3-hydroxyacyl-CoA dehydrogenase / enoyl-CoA hydratase / 3-hydroxybutyryl-CoA epimerase / enoyl-CoA isomerase: fadB.
2-Aminoethylphosphonate <=> Phosphonoacetaldehyde. 2-Aminoethylphosphonate + Pyruvate <=> Phosphonoacetaldehyde + L-Alanine (R04152, EC 2.6.1.37). Catalysed by 2-aminoethylphosphonate-pyruvate transaminase: phnW (STY0470).
alpha-D-Galactosyl-(1->4)-beta-D-galactosyl-(1->4)-beta-D-glucosyl-(1<->1)-ceramide <=> Lactosylceramide. alpha-D-Galactosyl-(1->4)-beta-D-galactosyl-(1->4)-beta-D-glucosyl-(1<->1)-ceramide + H2O <=> D-Galactose + Lactosylceramide (R03618, EC 3.2.1.22). Catalysed by alpha-galactosidase: melA.
(2S,3S)-3-Hydroxy-2-methylbutanoyl-CoA <=> 2-Methylacetoacetyl-CoA. (2S,3S)-3-Hydroxy-2-methylbutanoyl-CoA + NAD+ <=> 2-Methylacetoacetyl-CoA + NADH + H+ (R04203, EC 1.1.1.35). Catalysed by 3-hydroxyacyl-CoA dehydrogenase / enoyl-CoA hydratase / 3-hydroxybutyryl-CoA epimerase: STY2620; 3-hydroxyacyl-CoA dehydrogenase / enoyl-CoA hydratase / 3-hydroxybutyryl-CoA epimerase / enoyl-CoA isomerase: fadB.
(2S,3S)-3-Hydroxy-2-methylbutanoyl-CoA <=> 2-Methylbut-2-enoyl-CoA. (2S,3S)-3-Hydroxy-2-methylbutanoyl-CoA <=> 2-Methylbut-2-enoyl-CoA + H2O (R04204, EC 4.2.1.17). Catalysed by 3-hydroxyacyl-CoA dehydrogenase / enoyl-CoA hydratase / 3-hydroxybutyryl-CoA epimerase: STY2620; 3-hydroxyacyl-CoA dehydrogenase / enoyl-CoA hydratase / 3-hydroxybutyryl-CoA epimerase / enoyl-CoA isomerase: fadB.
L-Selenocysteine <=> L-Selenocystathionine. O-Phosphorylhomoserine + L-Selenocysteine <=> L-Selenocystathionine + Orthophosphate (R04944, EC 2.5.1.48). Catalysed by cystathionine gamma-synthase: metB.
L-Selenocystathionine <=> Selenohomocysteine. L-Selenocystathionine + H2O <=> Selenohomocysteine + Ammonia + Pyruvate (R04941, EC 4.4.1.13). Catalysed by cysteine-S-conjugate beta-lyase: metC; cysteine-S-conjugate beta-lyase: STY1507.
Selenohomocysteine <=> L-Selenomethionine. Selenohomocysteine + 5-Methyltetrahydropteroyltri-L-glutamate <=> L-Selenomethionine + Tetrahydropteroyltri-L-glutamate (R09365, EC 2.1.1.13, 2.1.1.14). Catalysed by 5-methyltetrahydrofolate--homocysteine methyltransferase: metH; 5-methyltetrahydropteroyltriglutamate--homocysteine methyltransferase: metE.
L-Selenomethionine <=> Selenomethionyl-tRNA(Met). ATP + L-Selenomethionine + tRNA(Met) <=> AMP + Diphosphate + Selenomethionyl-tRNA(Met) (R04773, EC 6.1.1.10). Catalysed by methionyl-tRNA synthetase: metG (STY2384).
L-Selenocysteine <=> L-Selenocystathionine. O-Succinyl-L-homoserine + L-Selenocysteine <=> L-Selenocystathionine + Succinate (R04946, EC 2.5.1.48). Catalysed by cystathionine gamma-synthase: metB.
2',3'-Cyclic GMP <=> Guanosine 3'-phosphate. 2',3'-Cyclic GMP + H2O <=> Guanosine 3'-phosphate (R05135, EC 3.1.4.16). Catalysed by 2',3'-cyclic-nucleotide 2'-phosphodiesterase / 3'-nucleotidase: cpdB.
Guanosine 3'-phosphate <=> Guanosine. Guanosine 3'-phosphate + H2O <=> Guanosine + Orthophosphate (R02148, EC 3.1.3.6). Catalysed by 2',3'-cyclic-nucleotide 2'-phosphodiesterase / 3'-nucleotidase: cpdB; 5'/3'-nucleotidase: surE.
trans-3-Chloroallyl aldehyde <=> trans-3-Chloro-2-propene-1-ol. trans-3-Chloro-2-propene-1-ol + NAD+ <=> trans-3-Chloroallyl aldehyde + NADH + H+ (R05233, EC 1.1.1.1). Catalysed by alcohol dehydrogenase: STY3830; acetaldehyde dehydrogenase / alcohol dehydrogenase: adh; alcohol dehydrogenase, propanol-preferring: adhP.
cis-3-Chloroallyl aldehyde <=> cis-3-Chloro-2-propene-1-ol. cis-3-Chloro-2-propene-1-ol + NAD+ <=> cis-3-Chloroallyl aldehyde + NADH + H+ (R05234, EC 1.1.1.1). Catalysed by alcohol dehydrogenase: STY3830; acetaldehyde dehydrogenase / alcohol dehydrogenase: adh; alcohol dehydrogenase, propanol-preferring: adhP.
cis-2-Chloro-4-carboxymethylenebut-2-en-1,4-olide <=> 2-Chloromaleylacetate. cis-2-Chloro-4-carboxymethylenebut-2-en-1,4-olide + H2O <=> 2-Chloromaleylacetate (R05511, EC 3.1.1.45). Catalysed by carboxymethylenebutenolidase: ysgA.
D-Galactarate <=> 5-Dehydro-4-deoxy-D-glucarate. D-Galactarate <=> 5-Dehydro-4-deoxy-D-glucarate + H2O (R05608, EC 4.2.1.42). Catalysed by galactarate dehydratase: garD (STY3432); L-talarate/galactarate dehydratase: STY4099.
Reduced riboflavin <=> Riboflavin. Reduced riboflavin + NADP+ <=> Riboflavin + NADPH + H+ (R05707, EC 1.5.1.41). Catalysed by NAD(P)H-flavin reductase: ubiB.
Cobalt-precorrin 3 <=> Cobalt-precorrin 4. Cobalt-precorrin 3 + S-Adenosyl-L-methionine <=> Cobalt-precorrin 4 + S-Adenosyl-L-homocysteine (R05809, EC 2.1.1.131). Catalysed by precorrin-3B C17-methyltransferase / cobalt-factor III methyltransferase: cbiH.
D-Sorbitol <=> Sorbitol 6-phosphate. Protein N(pi)-phospho-L-histidine + D-Sorbitol <=> Protein histidine + Sorbitol 6-phosphate (R05820, EC 2.7.1.198). Catalysed by glucitol/sorbitol PTS system EIIA component: srlB (STY2955); glucitol/sorbitol PTS system EIIB component: srlE (STY2954); glucitol/sorbitol PTS system EIIC component: srlA (STY2953).
Sorbitol 6-phosphate <=> D-Fructose 6-phosphate. Sorbitol 6-phosphate + NAD+ <=> D-Fructose 6-phosphate + NADH + H+ (R07133, EC 1.1.1.140). Catalysed by sorbitol-6-phosphate 2-dehydrogenase: gutD (STY2956).
L-Allothreonine <=> Glycine. L-Allothreonine <=> Glycine + Acetaldehyde (R06171, EC 4.1.2.48). Catalysed by threonine aldolase: ybjU.
1-(1-Alkenyl)-sn-glycero-3-phosphoethanolamine <=> O-1-Alk-1-enyl-2-acyl-sn-glycero-3-phosphoethanolamine. O-1-Alk-1-enyl-2-acyl-sn-glycero-3-phosphoethanolamine + H2O <=> 1-(1-Alkenyl)-sn-glycero-3-phosphoethanolamine + Carboxylate (R07379, EC 3.1.1.4). Catalysed by phospholipase A1/A2: pldA.
(R)-Lipoate <=> Lipoyl-AMP. ATP + (R)-Lipoate <=> Diphosphate + Lipoyl-AMP (R07770, EC 6.3.1.20). Catalysed by lipoate---protein ligase: lplA.
4-Fluoromuconolactone <=> 2-Maleylacetate. 4-Fluoromuconolactone + H2O <=> 2-Maleylacetate + Hydrofluoric acid (R08121, EC 3.1.1.45). Catalysed by carboxymethylenebutenolidase: ysgA.
FADH2 <=> FAD. FADH2 + NAD+ <=> FAD + NADH + H+ (R09748, EC 1.5.1.36). Catalysed by flavin reductase (NADH): hpaC.
Reduced riboflavin <=> Riboflavin. Reduced riboflavin + NAD+ <=> Riboflavin + NADH + H+ (R09750, EC 1.5.1.36, 1.5.1.41). Catalysed by flavin reductase (NADH): hpaC; NAD(P)H-flavin reductase: ubiB.
Linamarin <=> Acetone cyanohydrin. Linamarin + H2O <=> Acetone cyanohydrin + beta-D-Glucose (R10040, EC 3.2.1.21). Catalysed by beta-glucosidase: bglX.
Biotin sulfoxide <=> Biotin. Biotin sulfoxide + NADPH + H+ <=> Biotin + NADP+ + H2O (R10127, EC 1.-.-.-). Catalysed by biotin/methionine sulfoxide reductase: bisC (STY4158).
Propane-1,2-diol <=> Hydroxyacetone. Propane-1,2-diol + NAD+ <=> Hydroxyacetone + NADH + H+ (R10717, EC 1.1.1.6). Catalysed by glycerol dehydrogenase: gldA.
L-Allothreonine <=> L-2-Amino-3-oxobutanoic acid. L-Allothreonine + NADP+ <=> L-2-Amino-3-oxobutanoic acid + NADPH + H+ (R10851, EC 1.1.1.381). Catalysed by 3-hydroxy acid dehydrogenase / malonic semialdehyde reductase: STY1550.
(S)-2-Aminobutanoate <=> 2-Oxobutanoate. (S)-2-Aminobutanoate + 2-Oxoglutarate <=> 2-Oxobutanoate + L-Glutamate (R10991, EC 2.6.1.42). Catalysed by branched-chain amino acid aminotransferase: ilvE.
(S)-2-Aminobutanoate <=> gamma-L-Glutamyl-L-2-aminobutyrate. ATP + L-Glutamate + (S)-2-Aminobutanoate <=> ADP + Orthophosphate + gamma-L-Glutamyl-L-2-aminobutyrate (R10993, EC 6.3.2.2). Catalysed by glutamate---cysteine ligase: gshA.
gamma-L-Glutamyl-L-2-aminobutyrate <=> Ophthalmate. ATP + gamma-L-Glutamyl-L-2-aminobutyrate + Glycine <=> ADP + Orthophosphate + Ophthalmate (R10994, EC 6.3.2.3). Catalysed by glutathione synthase: gshB.
(R)-Lipoate <=> Enzyme N6-(lipoyl)lysine. ATP + (R)-Lipoate + [Lipoyl-carrier protein]-L-lysine <=> Protein N6-(lipoyl)lysine + AMP + Diphosphate (R11143, EC 6.3.1.20). Catalysed by lipoate---protein ligase: lplA.
H. pylori KDO2-lipid IVA <=> Stearoyl-KDO2-lipid IVA. Octadecanoyl-[acyl-carrier protein] + H. pylori KDO2-lipid IVA <=> Stearoyl-KDO2-lipid IVA + Acyl-carrier protein (R12193, EC 2.3.1.-). Catalysed by Kdo2-lipid IVA lauroyltransferase/acyltransferase: htrB.
Acyl-[acyl-carrier protein] <=> Acyl phosphate. Acyl-[acyl-carrier protein] + Orthophosphate <=> Acyl phosphate + Acyl-carrier protein (R12240, EC 2.3.1.274). Catalysed by phosphate acyltransferase: plsX (STY1231).
(R)-Lipoate <=> Lipoylprotein. ATP + (R)-Lipoate + Glycine cleavage system H <=> Lipoylprotein + AMP + Diphosphate (R12433, EC 6.3.1.20). Catalysed by lipoate---protein ligase: lplA.
Dihydrolipoate <=> Dihydrolipoyl-AMP. ATP + Dihydrolipoate <=> Dihydrolipoyl-AMP + Diphosphate (R12434). Catalysed by lipoate---protein ligase: lplA.
Daidzin <=> Daidzein. Daidzin + H2O <=> Daidzein + beta-D-Glucose (R13051, EC 3.2.1.21). Catalysed by beta-glucosidase: bglX.
Acyl-[acyl-carrier protein] + Malonyl-[acyl-carrier protein] <=> 3-Oxoacyl-[acyl-carrier protein] + CO2 + Acyl-carrier protein (R02768, EC 2.3.1.179, 2.3.1.41). Catalysed by 3-oxoacyl-[acyl-carrier-protein] synthase I: fabB; 3-oxoacyl-[acyl-carrier-protein] synthase II: fabF.

Other genes on the map
STY0788: hypothetical protein [K00424; EC 7.1.1.7]
atpB (STY3907): ATP synthase subunit A [K02108]
atpF (STY3909): ATP synthase subunit B [K02109]
atpE (STY3908): ATP synthase subunit C [K02110]
atpA (STY3911): ATP synthase subunit alpha [K02111; EC 7.1.2.2, 7.2.2.1]
atpD (STY3913): ATP synthase subunit beta [K02112; EC 7.1.2.2, 7.2.2.1]
atpH (STY3910): ATP synthase subunit delta [K02113]
atpC (STY3914): ATP synthase subunit epsilon [K02114]
atpG (STY3912): ATP synthase subunit gamma [K02115]
cyoC (STY0483): cytochrome o ubiquinol oxidase subunit III [K02299]
cyoD (STY0482): cytochrome o ubiquinol oxidase C subunit [K02300]
fucU (STY3118): L-fucose mutarotase [K02431; EC 5.1.3.29]
nagB (STY0722): glucosamine-6-phosphate isomerase [K02564; EC 3.5.99.6]
waaB (STY4076): lipopolysaccharide 1,6-galactosyltransferase [K02840; EC 2.4.1.-]
waaC (STY4083): ADP-heptose--LPS heptosyltransferase [K02841; EC 2.4.99.23]
waaF (STY4084): ADP-heptose--LPS heptosyltransferase [K02843; EC 2.4.99.24]
waaG (STY4072): lipopolysaccharide core biosynthesis protein [K02844; EC 2.4.1.-]
waaL (STY4082): O-antigen ligase [K02847; EC 2.4.99.26]
waaP (STY4073): lipopolysaccharide core biosynthesis protein [K02848; EC 2.7.1.235]
waaQ (STY4071): lipopolysaccharide core biosynthesis protein [K02849; EC 2.4.99.25]
waaY (STY4079): lipopolysaccharide core biosynthesis protein [K02850; EC 2.7.1.-]
waaI (STY4077): lipopolysaccharide 1,3-galactosyltransferase [K03278; EC 2.4.1.44]
waaJ (STY4078): lipopolysaccharide 1,2-glucosyltransferase [K03279; EC 2.4.1.58]
waaK (STY4081): lipopolysaccharide 1,2-N-acetylglucosaminetransferase [K03280; EC 2.4.1.56]
torD (STY3957): chaperone protein TorD [K03533]
ftsI (STY0142): penicillin-binding protein 3 [K03587; EC 3.4.16.4]
ftsI2 (STY1965): penicillin-binding protein [K03587; EC 3.4.16.4]
mtgA (STY3505): monofunctional biosynthetic peptidoglycan transglycosylase [K03814; EC 2.4.99.28]
ndh (STY1251): NADH dehydrogenase [K03885; EC 1.6.5.9]
mrcB (STY0215): penicillin-binding protein 1B [K05365; EC 2.4.99.28, 3.4.16.4]
mrcA (STY4303): penicillin-binding protein 1A [K05366; EC 2.4.99.28, 3.4.16.4]
pbpC (STY2777): penicillin-binding protein 1C [K05367; EC 2.4.99.28]
pbpA (STY0691): penicillin-binding protein 2 [K05515; EC 3.4.16.4]
dacA (STY0688): D-alanine carboxypeptidase [K07258; EC 3.4.16.4]
dacC (STY0896): D-alanyl-D-alanine carboxypeptidase [K07258; EC 3.4.16.4]
STY3479: penicillin-binding protein [K07259; EC 3.4.16.4, 3.4.21.-]
yihQ (STY3859): glycosyl hydrolase [K15922; EC 3.2.1.199]
STY2716: esterase [K21469; EC 3.4.16.4]
STY3456: lipid carrier protein [K24843]

Modules complete in this genome
Valine/isoleucine biosynthesis, pyruvate => valine / 2-oxobutanoate => isoleucine (M00019)
Serine biosynthesis, glycerate-3P => serine (M00020)
Cysteine biosynthesis, serine => cysteine (M00021)
Shikimate pathway, phosphoenolpyruvate + erythrose-4P => chorismate (M00022)
Tryptophan biosynthesis, chorismate => tryptophan (M00023)
Phenylalanine biosynthesis, chorismate => phenylpyruvate => phenylalanine (M00024)
Tyrosine biosynthesis, chorismate => HPP => tyrosine (M00025)
Riboflavin biosynthesis, plants and bacteria, GTP => riboflavin/FMN/FAD (M00125)
Tetrahydrofolate biosynthesis, GTP => THF (M00126)
Fumarate reductase, prokaryotes (M00150)
C10-C20 isoprenoid biosynthesis, bacteria (M00364)
Histidine biosynthesis, PRPP => histidine (M00026)
Ornithine biosynthesis, glutamate => ornithine (M00028)
Thiamine biosynthesis, prokaryotes, AIR (+ DXP/tyrosine) => TMP/TPP (M00127)
De novo purine biosynthesis, PRPP + glutamine => IMP (M00048)
Adenine ribonucleotide biosynthesis, IMP => ADP,ATP (M00049)
Guanine ribonucleotide biosynthesis, IMP => GDP,GTP (M00050)
De novo pyrimidine biosynthesis, glutamine (+ PRPP) => UMP (M00051)
Pyrimidine ribonucleotide biosynthesis, UMP => UDP/UTP,CDP/CTP (M00052)
Deoxyribonucleotide biosynthesis, ADP/GDP/CDP/UDP => dATP/dGTP/dCTP/dUTP (M00053)
beta-Oxidation, acyl-CoA synthesis (M00086)
Polyamine biosynthesis, arginine => agmatine => putrescine => spermidine (M00133)
KDO2-lipid A biosynthesis, Raetz pathway, LpxL-LpxM type (M00060)
Glucuronate degradation, glucuronate => pyruvate + glyceraldehyde-3P (M00061)
CMP-KDO biosynthesis, ribulose-5P => CMP-KDO (M00063)
ADP-LDmanHep biosynthesis, sedoheptulose-7P => ADP-LDmanHep (M00064)
Cytochrome bd ubiquinol oxidase (M00153)
Histidine degradation, histidine => N-formiminoglutamate => glutamate (M00045)
NADH:quinone oxidoreductase, prokaryotes (M00144)
Succinate dehydrogenase, prokaryotes (M00149)
Citrate cycle, first carbon oxidation, oxaloacetate => 2-oxoglutarate (M00010)
Citrate cycle, second carbon oxidation, 2-oxoglutarate => oxaloacetate (M00011)
Glyoxylate cycle (M00012)
Glycolysis, core module involving three-carbon compounds (M00002)
Gluconeogenesis, oxaloacetate => fructose-6P (M00003)
Pentose phosphate pathway (Pentose phosphate cycle) (M00004)
PRPP biosynthesis, ribose-5P => PRPP (M00005)
Pentose phosphate pathway, oxidative phase, glucose-6P => ribulose-5P (M00006)
Glycolysis (Embden-Meyerhof pathway), glucose => pyruvate (M00001)
NAD biosynthesis, aspartate => quinolinate => NAD (M00115)
Menaquinone biosynthesis, chorismate (+ polyprenyl-PP) => menaquinol (M00116)
Ubiquinone biosynthesis, prokaryotes, chorismate (+ polyprenyl-PP) => ubiquinol (M00117)
Glutathione biosynthesis, glutamate => glutathione (M00118)
Pantothenate biosynthesis, valine/L-aspartate => pantothenate (M00119)
Pentose phosphate pathway, non-oxidative phase, fructose-6P => ribose-5P (M00007)
Entner-Doudoroff pathway, glucose-6P => glyceraldehyde-3P + pyruvate (M00008)
Citrate cycle (TCA cycle, Krebs cycle) (M00009)
Proline biosynthesis, glutamate => proline (M00015)
Lysine biosynthesis, succinyl-DAP pathway, aspartate => lysine (M00016)
Methionine biosynthesis, aspartate => homoserine => methionine (M00017)
Threonine biosynthesis, aspartate => homoserine => threonine (M00018)
Coenzyme A biosynthesis, pantothenate => CoA (M00120)
Heme biosynthesis, plants and bacteria, glutamate => heme (M00121)
Cobalamin biosynthesis, cobyrinate a,c-diamide => cobalamin (M00122)
Biotin biosynthesis, pimeloyl-ACP/CoA => biotin (M00123)
Pyridoxal phosphate biosynthesis, erythrose-4P => pyridoxal-P (M00124)
C5 isoprenoid biosynthesis, non-mevalonate pathway (M00096)
Assimilatory sulfate reduction, sulfate => H2S (M00176)
UDP-Glc biosynthesis, Glc => UDP-Glc (M00549)
Ascorbate degradation, ascorbate => D-xylulose-5P (M00550)
Glycine cleavage system (M00621)
Galactose degradation, Leloir pathway, galactose => alpha-D-glucose-1P (M00632)
Und-P-alpha-L-Ara4N biosynthesis, UDP-Glc => UDP-L-Ara4FN => Und-P-alpha-L-Ara4N (M00761)
Cytochrome o ubiquinol oxidase (M00417)
UDP-Gal biosynthesis, Gal => UDP-Gal (M00554)
Dissimilatory nitrate reduction, nitrate => ammonia (M00530)
Trehalose biosynthesis, D-glucose-1P => trehalose (M00565)
Isoleucine biosynthesis, threonine => 2-oxobutanoate => isoleucine (M00570)
Pimeloyl-ACP biosynthesis, BioC-BioH pathway, malonyl-ACP => pimeloyl-ACP (M00572)
F-type ATPase, prokaryotes and chloroplasts (M00157)
Phosphate acetyltransferase-acetate kinase pathway, acetyl-CoA => acetate (M00579)
Leucine biosynthesis, 2-oxoisovalerate => 2-oxoisocaproate (M00432)
Fatty acid biosynthesis, initiation (M00082)
Fatty acid biosynthesis, elongation (M00083)
CAM (Crassulacean acid metabolism), dark (M00168)
Pyruvate oxidation, pyruvate => acetyl-CoA (M00307)
beta-Oxidation (M00087)
Phosphatidylethanolamine (PE) biosynthesis, PA => PS => PE (M00093)
Arginine biosynthesis, ornithine => arginine (M00844)
Siroheme biosynthesis, glutamyl-tRNA => siroheme (M00846)
Glycogen degradation, glycogen => glucose-6P (M00855)
dTDP-L-Rha biosynthesis, Glc-1P => dTDP-L-Rha (M00793)
Glycogen biosynthesis, glucose-1P => glycogen/starch (M00854)
Arginine succinyltransferase pathway, arginine => glutamate (M00879)
Lipoic acid biosynthesis, plants and bacteria, octanoyl-ACP => dihydrolipoyl-E2/H (M00881)
Molybdenum cofactor biosynthesis, GTP => molybdenum cofactor (M00880)
Pyrimidine deoxyribonucleotide biosynthesis, UDP => dTTP (M00938)
Proline degradation, proline => glutamate (M00970)
Lysine degradation, bacteria, L-lysine => succinate (M00956)
UDP-GlcNAc biosynthesis, prokaryotes, Fru-6P => UDP-GlcNAc (M00909)
Thiamine salvage pathway, HMP/HET => TMP (M00899)
Ubiquinone biosynthesis, O2-independent, prokaryotes, chorismate (+ polyprenyl-PP) => ubiquinol (M00989)
UDP-MurNAc biosynthesis, Fru-6P => UDP-MurNAc (M00995)
GDP-L-Fuc biosynthesis, GDP-Man => GDP-L-Fuc (M01016)
CDP-Tyv biosynthesis, Glc-1P => CDP-Par => CDP-Tyv (M01029)
UDP-GalNAcA biosynthesis, UDP-GlcNAc => UDP-GalNAcA (M01036)
PreQ1 biosynthesis, GTP => 7-Aminomethyl-7-deazaguanine (M00988)
UDP-ManNAcA biosynthesis, UDP-GlcNAc => UDP-ManNAcA (M01014)
UDP-Galf biosynthesis, UDP-Glc => UDP-Galf (M01004)
dTDP-D-Fuc4NAc biosynthesis, Glc-1P => dTDP-D-Fuc4NAc (M01025)
Methylcitrate cycle (M00982)
GDP-Man biosynthesis, Fru-6P => GDP-Man (M01000)

Related pathways
Glycolysis / Gluconeogenesis; Citrate cycle (TCA cycle); Pentose phosphate pathway; Pentose and glucuronate interconversions; Fructose and mannose metabolism; Galactose metabolism; Ascorbate and aldarate metabolism; Fatty acid biosynthesis; Fatty acid degradation; Mycolic acid biosynthesis; Ubiquinone and other terpenoid-quinone biosynthesis; Oxidative phosphorylation; Arginine biosynthesis; Purine metabolism; Pyrimidine metabolism; Alanine, aspartate and glutamate metabolism; Glycine, serine and threonine metabolism; Monobactam biosynthesis; Cysteine and methionine metabolism; Valine, leucine and isoleucine degradation; Valine, leucine and isoleucine biosynthesis; Lysine biosynthesis; Lysine degradation; Arginine and proline metabolism; Carbapenem biosynthesis; Histidine metabolism; Tyrosine metabolism; Phenylalanine metabolism; Chlorocyclohexane and chlorobenzene degradation; Benzoate degradation; Fluorobenzoate degradation; Tryptophan metabolism; Phenylalanine, tyrosine and tryptophan biosynthesis; Novobiocin biosynthesis; beta-Alanine metabolism; Taurine and hypotaurine metabolism; Phosphonate and phosphinate metabolism; Selenocompound metabolism; Cyanoamino acid metabolism; D-Amino acid metabolism; Glutathione metabolism; Starch and sucrose metabolism; Amino sugar and nucleotide sugar metabolism; Streptomycin biosynthesis; Polyketide sugar unit biosynthesis; Acarbose and validamycin biosynthesis; Lipopolysaccharide biosynthesis; Biosynthesis of various nucleotide sugars; O-Antigen repeat unit biosynthesis; Exopolysaccharide biosynthesis; Peptidoglycan biosynthesis; Teichoic acid biosynthesis; Glycerolipid metabolism; Inositol phosphate metabolism; Glycerophospholipid metabolism; Ether lipid metabolism; alpha-Linolenic acid metabolism; Sphingolipid metabolism; Pyruvate metabolism; Toluene degradation; Chloroalkane and chloroalkene degradation; Naphthalene degradation; Aminobenzoate degradation; Glyoxylate and dicarboxylate metabolism; Nitrotoluene degradation; Propanoate metabolism; Styrene degradation; Butanoate metabolism; C5-Branched dibasic acid metabolism; One carbon pool by folate; Methane metabolism; Carbon fixation by Calvin cycle; Other carbon fixation pathways; Thiamine metabolism; Riboflavin metabolism; Vitamin B6 metabolism; Nicotinate and nicotinamide metabolism; Pantothenate and CoA biosynthesis; Biotin metabolism; Lipoic acid metabolism; Folate biosynthesis; Porphyrin metabolism; Terpenoid backbone biosynthesis; Pinene, camphor and geraniol degradation; Nitrogen metabolism; Sulfur metabolism; Caprolactam degradation; Degradation of flavonoids; Steroid degradation; Biosynthesis of various plant secondary metabolites; Biosynthesis of unsaturated fatty acids; Biosynthesis of siderophore group nonribosomal peptides
